A KEGG organism pathway
Organism: Pteropus alecto (black flying fox) (Eukaryotes > Animals > Mammals > Chiroptera) (part 1 of 3)
Projected from a reference pathway through KEGG orthologs, so not all of it need apply to this organism.

Reaction sequence 1:
1. Glycine <=> 5-Aminolevulinate. Succinyl-CoA + Glycine <=> 5-Aminolevulinate + CoA + CO2 (R00830, EC 2.3.1.37). Catalysed by 5-aminolevulinate synthase: ALAS1 (102894224), ALAS2 (102898326).
2. 5-Aminolevulinate <=> Porphobilinogen. 2 5-Aminolevulinate <=> Porphobilinogen + 2 H2O (R00036, EC 4.2.1.24). Catalysed by porphobilinogen synthase: ALAD (102881218).
3. Porphobilinogen <=> Hydroxymethylbilane. 4 Porphobilinogen + H2O <=> Hydroxymethylbilane + 4 Ammonia (R00084, EC 2.5.1.61). Catalysed by hydroxymethylbilane synthase: HMBS (102892760).
4. Hydroxymethylbilane <=> Uroporphyrinogen III. Hydroxymethylbilane <=> Uroporphyrinogen III + H2O (R03165, EC 4.2.1.75). Catalysed by uroporphyrinogen-III synthase: UROS (102890162).
5. Uroporphyrinogen III <=> Coproporphyrinogen III. Uroporphyrinogen III <=> Coproporphyrinogen III + 4 CO2 (R03197, EC 4.1.1.37). Catalysed by uroporphyrinogen decarboxylase: UROD (102888249).
6. Coproporphyrinogen III <=> Protoporphyrinogen IX. Coproporphyrinogen III + Oxygen <=> Protoporphyrinogen IX + 2 CO2 + 2 H2O (R03220, EC 1.3.3.3). Catalysed by coproporphyrinogen III oxidase: CPOX (102889499).
7. Protoporphyrinogen IX <=> Protoporphyrin. Protoporphyrinogen IX + 3 Oxygen <=> Protoporphyrin + 3 Hydrogen peroxide (R03222, EC 1.3.3.4). Catalysed by protoporphyrinogen/coproporphyrinogen III oxidase: PPOX (102897989).
8. Protoporphyrin <=> Heme. Protoporphyrin + Fe2+ <=> Heme + 2 H+ (R00310, EC 4.98.1.1). Catalysed by protoporphyrin/coproporphyrin ferrochelatase: FECH (102892013).

Reaction sequence 2:
1. Acetyl-CoA <=> Acetoacetyl-CoA. 2 Acetyl-CoA <=> CoA + Acetoacetyl-CoA (R00238, EC 2.3.1.16, 2.3.1.9). Catalysed by acetyl-CoA C-acetyltransferase: ACAT2 (102878240), ACAT1 (102898094); acetyl-CoA acyltransferase 2: ACAA2 (102895865); acetyl-CoA acyltransferase: HADHB (102889560); acetyl-CoA acyltransferase 1: ACAA1 (102890231).
2. Acetoacetyl-CoA + Acetyl-CoA <=> (S)-3-Hydroxy-3-methylglutaryl-CoA. (S)-3-Hydroxy-3-methylglutaryl-CoA + CoA <=> Acetyl-CoA + H2O + Acetoacetyl-CoA (R01978, EC 2.3.3.10). Catalysed by hydroxymethylglutaryl-CoA synthase: HMGCS1 (102893739).
3. (S)-3-Hydroxy-3-methylglutaryl-CoA <=> (R)-Mevalonate. (R)-Mevalonate + CoA + 2 NADP+ <=> (S)-3-Hydroxy-3-methylglutaryl-CoA + 2 NADPH + 2 H+ (R02082, EC 1.1.1.34). Catalysed by hydroxymethylglutaryl-CoA reductase (NADPH): HMGCR (102890076).
4. (R)-Mevalonate <=> (R)-5-Phosphomevalonate. ATP + (R)-Mevalonate <=> ADP + (R)-5-Phosphomevalonate (R02245, EC 2.7.1.36). Catalysed by mevalonate kinase: MVK (102886110).
5. (R)-5-Phosphomevalonate <=> (R)-5-Diphosphomevalonate. ATP + (R)-5-Phosphomevalonate <=> ADP + (R)-5-Diphosphomevalonate (R03245, EC 2.7.4.2). Catalysed by phosphomevalonate kinase: PMVK (102895196).
6. (R)-5-Diphosphomevalonate <=> Isopentenyl diphosphate. ATP + (R)-5-Diphosphomevalonate <=> ADP + Orthophosphate + Isopentenyl diphosphate + CO2 (R01121, EC 4.1.1.33). Catalysed by diphosphomevalonate decarboxylase: MVD (102885410).
7. Isopentenyl diphosphate <=> Dimethylallyl diphosphate (R01123, EC 5.3.3.2). Catalysed by isopentenyl-diphosphate Delta-isomerase: 102891875.

Reaction sequence 3:
1. Dimethylallyl diphosphate + Isopentenyl diphosphate <=> Geranyl diphosphate. Dimethylallyl diphosphate + Isopentenyl diphosphate <=> Diphosphate + Geranyl diphosphate (R01658, EC 2.5.1.1). Catalysed by farnesyl diphosphate synthase: FDPS (102888371); geranylgeranyl diphosphate synthase, type III: GGPS1 (102888929).
2. Geranyl diphosphate + Isopentenyl diphosphate <=> trans,trans-Farnesyl diphosphate. Geranyl diphosphate + Isopentenyl diphosphate <=> Diphosphate + trans,trans-Farnesyl diphosphate (R02003, EC 2.5.1.10). Catalysed by farnesyl diphosphate synthase: FDPS; geranylgeranyl diphosphate synthase, type III: GGPS1.
3. trans,trans-Farnesyl diphosphate + Isopentenyl diphosphate <=> Geranylgeranyl diphosphate. trans,trans-Farnesyl diphosphate + Isopentenyl diphosphate <=> Diphosphate + Geranylgeranyl diphosphate (R02061, EC 2.5.1.29). Catalysed by geranylgeranyl diphosphate synthase, type III: GGPS1.

Reaction sequence 4 (genes listed for only part of it):
1. trans,trans-Farnesyl diphosphate <=> Presqualene diphosphate. 2 trans,trans-Farnesyl diphosphate <=> Diphosphate + Presqualene diphosphate (R00702, EC 2.5.1.21). Catalysed by farnesyl-diphosphate farnesyltransferase: FDFT1 (102883195).
2. Presqualene diphosphate <=> Squalene. Presqualene diphosphate + NADPH + H+ <=> Diphosphate + Squalene + NADP+ (R02872, EC 2.5.1.21). Catalysed by farnesyl-diphosphate farnesyltransferase: FDFT1.
3. Squalene <=> (S)-2,3-Epoxysqualene. Squalene + Oxygen + [Reduced NADPH---hemoprotein reductase] <=> (S)-2,3-Epoxysqualene + [Oxidized NADPH---hemoprotein reductase] + H2O (R02874, EC 1.14.14.17). Catalysed by squalene monooxygenase: SQLE (102894920).
4. (S)-2,3-Epoxysqualene <=> Lanosterol (R03199, EC 5.4.99.7). Catalysed by lanosterol synthase: LSS (102897618).
5. Lanosterol <=> 4,4-Dimethyl-5alpha-cholesta-8,14,24-trien-3beta-ol. Lanosterol + 3 [Reduced NADPH---hemoprotein reductase] + 3 Oxygen <=> 4,4-Dimethyl-5alpha-cholesta-8,14,24-trien-3beta-ol + Formate + 3 [Oxidized NADPH---hemoprotein reductase] + 4 H2O (R05640, EC 1.14.14.154). Catalysed by sterol 14alpha-demethylase: 102886107, 102893984.
6. 4,4-Dimethyl-5alpha-cholesta-8,14,24-trien-3beta-ol <=> 14-Demethyllanosterol. 14-Demethyllanosterol + NADP+ <=> 4,4-Dimethyl-5alpha-cholesta-8,14,24-trien-3beta-ol + NADPH + H+ (R05639, EC 1.3.1.70). Catalysed by Delta14-sterol reductase: TM7SF2 (102892754); Delta14-sterol reductase (lamin-B receptor): LBR (102884834).
7. 14-Demethyllanosterol <=> 4alpha-Methylzymosterol-4-carboxylate. 14-Demethyllanosterol + 6 Ferrocytochrome b5 + 3 Oxygen + 6 H+ <=> 4alpha-Methylzymosterol-4-carboxylate + 6 Ferricytochrome b5 + 4 H2O (R07509, EC 1.14.18.9). Catalysed by methylsterol monooxygenase: MSMO1 (102896965).
8. 4alpha-Methylzymosterol-4-carboxylate <=> 3-Keto-4-methylzymosterol. 4alpha-Methylzymosterol-4-carboxylate + NADP+ <=> 3-Keto-4-methylzymosterol + NADPH + H+ + CO2 (R07494, EC 1.1.1.170). Catalysed by sterol-4alpha-carboxylate 3-dehydrogenase (decarboxylating): NSDHL (102879960).
9. 3-Keto-4-methylzymosterol <=> 4alpha-Methylzymosterol. 3-Keto-4-methylzymosterol + NADPH + H+ <=> 4alpha-Methylzymosterol + NADP+ (R07495, EC 1.1.1.270). Catalysed by 17beta-estradiol 17-dehydrogenase / 3beta-hydroxysteroid 3-dehydrogenase: HSD17B7 (102892079).
10. 4alpha-Methylzymosterol <=> 4alpha-Carboxy-5alpha-cholesta-8,24-dien-3beta-ol. 4alpha-Methylzymosterol + 6 Ferrocytochrome b5 + 3 Oxygen + 6 H+ <=> 4alpha-Carboxy-5alpha-cholesta-8,24-dien-3beta-ol + 6 Ferricytochrome b5 + 4 H2O (R12403, EC 1.14.18.9). Catalysed by methylsterol monooxygenase: MSMO1.
11. 4alpha-Carboxy-5alpha-cholesta-8,24-dien-3beta-ol <=> Zymosterone. 4alpha-Carboxy-5alpha-cholesta-8,24-dien-3beta-ol + NADP+ <=> Zymosterone + NADPH + H+ + CO2 (R12404, EC 1.1.1.170). Catalysed by sterol-4alpha-carboxylate 3-dehydrogenase (decarboxylating): NSDHL.
12. Zymosterone <=> Zymosterol. Zymosterone + NADPH + H+ <=> Zymosterol + NADP+ (R12405, EC 1.1.1.270). Catalysed by 17beta-estradiol 17-dehydrogenase / 3beta-hydroxysteroid 3-dehydrogenase: HSD17B7.
13. Zymosterol <=> Fecosterol. Reaction R04427. No gene is listed for this step.
14. Fecosterol => Episterol. Reaction R07497. No gene is listed for this step.
15. Episterol <=> 5-Dehydroepisterol. Episterol + 2 Ferrocytochrome b5 + Oxygen + 2 H+ <=> 5-Dehydroepisterol + 2 Ferricytochrome b5 + 2 H2O (R07491, EC 1.14.19.20). Catalysed by Delta7-sterol 5-desaturase: SC5D (102891666).
16. 5-Dehydroepisterol <=> Ergosta-5,7,22,24(28)-tetraen-3beta-ol. Reaction R07506. No gene is listed for this step.
17. Ergosta-5,7,22,24(28)-tetraen-3beta-ol <=> Ergosterol. Reaction R05641. No gene is listed for this step.
18. Ergosterol => Vitamin D2. Ergosterol + hn <=> Vitamin D2 (R03677). Non-enzymatic.

Reaction sequence 5 (genes listed for only part of it):
1. D-Ribulose 1,5-bisphosphate <=> 2-Phosphoglycolate + 3-Phospho-D-glycerate. Reaction R03140. No gene is listed for this step.
2. 2-Phosphoglycolate <=> Glycolate. 2-Phosphoglycolate + H2O <=> Glycolate + Orthophosphate (R01334, EC 3.1.3.18). Catalysed by phosphoglycolate phosphatase: PGP (102898015).
3. Glycolate + Oxygen <=> Glyoxylate + Hydrogen peroxide (R00475, EC 1.1.3.15). Catalysed by (S)-2-hydroxy-acid oxidase: HAO1 (102886447), HAO2 (102891639).
4. Hydrogen peroxide <=> Oxygen. 2 Hydrogen peroxide <=> Oxygen + 2 H2O (R00009, EC 1.11.1.6). Catalysed by catalase: CAT (102883290).
5. From the product of step 3: Glyoxylate + L-Glutamate <=> 2-Oxoglutarate + Glycine. Glycine + 2-Oxoglutarate <=> Glyoxylate + L-Glutamate (R00372, EC 2.6.1.44). Catalysed by alanine-glyoxylate transaminase / (R)-3-amino-2-methylpropionate-pyruvate transaminase: AGXT2 (102888844); alanine-glyoxylate transaminase / serine-glyoxylate transaminase / serine-pyruvate transaminase: AGXT (102897995).
Alternative to step 5: Glyoxylate => Glycine. L-Alanine + Glyoxylate <=> Pyruvate + Glycine (R00369, EC 2.6.1.44). Catalysed by alanine-glyoxylate transaminase / (R)-3-amino-2-methylpropionate-pyruvate transaminase: AGXT2; alanine-glyoxylate transaminase / serine-glyoxylate transaminase / serine-pyruvate transaminase: AGXT.
6. Glycine <=> L-Serine. 5,10-Methylenetetrahydrofolate + Glycine + H2O <=> Tetrahydrofolate + L-Serine (R00945, EC 2.1.2.1). Catalysed by glycine hydroxymethyltransferase: SHMT1 (102878386), SHMT2 (102886480).
7. L-Serine + Glyoxylate <=> Hydroxypyruvate + Glycine (R00588, EC 2.6.1.45). Catalysed by alanine-glyoxylate transaminase / serine-glyoxylate transaminase / serine-pyruvate transaminase: AGXT.
8. Hydroxypyruvate <=> D-Glycerate. D-Glycerate + NAD+ <=> Hydroxypyruvate + NADH + H+ (R01388, EC 1.1.1.81). Catalysed by glyoxylate/hydroxypyruvate reductase: GRHPR (102888080). Alternatively: D-Glycerate + NADP+ <=> Hydroxypyruvate + NADPH + H+ (R01392, EC 1.1.1.79, 1.1.1.81). Catalysed by glyoxylate/hydroxypyruvate reductase: GRHPR.
9. D-Glycerate <=> 3-Phospho-D-glycerate. Reaction R01514. No gene is listed for this step.
10. From the product of step 7: Glycine <=> Ammonia. Glycine + Tetrahydrofolate + NAD+ <=> 5,10-Methylenetetrahydrofolate + Ammonia + CO2 + NADH + H+ (R01221, EC 1.4.1.27). Catalysed by glycine cleavage system P protein (glycine dehydrogenase): GLDC (102878093); dihydrolipoyl dehydrogenase: DLD (102881871); glycine cleavage system T protein (aminomethyltransferase): AMT (102892168); glycine cleavage system H protein: GCSH (102898084), 107196337.

Reaction sequence 6 (genes listed for only part of it):
1. Ammonia <=> L-Glutamine. ATP + L-Glutamate + Ammonia <=> ADP + Orthophosphate + L-Glutamine (R00253, EC 6.3.1.2). Catalysed by glutamine synthetase: GLUL (102894556).
2. L-Glutamine <=> Carbamoyl phosphate. 2 ATP + L-Glutamine + HCO3- + H2O <=> 2 ADP + Orthophosphate + L-Glutamate + Carbamoyl phosphate (R00575, EC 6.3.5.5). Catalysed by carbamoyl-phosphate synthase / aspartate carbamoyltransferase / dihydroorotase: CAD (102896266).
3. Carbamoyl phosphate <=> L-Citrulline. Carbamoyl phosphate + L-Ornithine <=> Orthophosphate + L-Citrulline (R01398, EC 2.1.3.3). Catalysed by ornithine carbamoyltransferase: OTC (102886186).
4. L-Citrulline <=> N-(L-Arginino)succinate. ATP + L-Citrulline + L-Aspartate <=> AMP + Diphosphate + N-(L-Arginino)succinate (R01954, EC 6.3.4.5). Catalysed by argininosuccinate synthase: ASS1 (102895020).
5. N-(L-Arginino)succinate <=> L-Arginine. N-(L-Arginino)succinate <=> Fumarate + L-Arginine (R01086, EC 4.3.2.1). Catalysed by argininosuccinate lyase: ASL (102881308).
6. L-Arginine <=> CO2 + Ammonia. Reaction R13308. No gene is listed for this step.

Reaction sequence 7 (genes listed for only part of it):
1. Acetyl-CoA + Oxaloacetate <=> Citrate. Citrate + CoA <=> Acetyl-CoA + H2O + Oxaloacetate (R00351, EC 2.3.3.1). Catalysed by citrate synthase: CS (102878301).
2. Citrate <=> cis-Aconitate. Citrate <=> cis-Aconitate + H2O (R01325, EC 4.2.1.3). Catalysed by aconitate hydratase: ACO1 (102888988), ACO2 (102891230).
3. cis-Aconitate <=> Isocitrate. Isocitrate <=> cis-Aconitate + H2O (R01900, EC 4.2.1.3). Catalysed by aconitate hydratase: ACO1, ACO2.
4. Isocitrate <=> Glyoxylate. Reaction R00479. No gene is listed for this step.
5. Acetyl-CoA + Glyoxylate => (S)-Malate. Reaction R00472 or R00473 then R10612. No gene is listed for this step.
6. (S)-Malate <=> Oxaloacetate. (S)-Malate + NAD+ <=> Oxaloacetate + NADH + H+ (R00342, EC 1.1.1.37). Catalysed by malate dehydrogenase: MDH1 (102878302); malate dehydrogenase: MDH2 (102894928).

Further reactions:
Obtusifoliol <=> 4alpha-Methyl-5alpha-ergosta-8,14,24(28)-trien-3beta-ol. Obtusifoliol + 3 [Reduced NADPH---hemoprotein reductase] + 3 Oxygen <=> 4alpha-Methyl-5alpha-ergosta-8,14,24(28)-trien-3beta-ol + Formate + 3 [Oxidized NADPH---hemoprotein reductase] + 4 H2O (R05731, EC 1.14.14.154). Catalysed by sterol 14alpha-demethylase: 102886107, 102893984.
4alpha-Methyl-5alpha-ergosta-8,14,24(28)-trien-3beta-ol <=> 4alpha-Methylfecosterol. 4alpha-Methyl-5alpha-ergosta-8,14,24(28)-trien-3beta-ol + NADPH + H+ <=> 4alpha-Methylfecosterol + NADP+ (R07483, EC 1.3.1.70). Catalysed by Delta14-sterol reductase: TM7SF2.
4alpha-Methylfecosterol <=> 24-Methylenelophenol (R07484, EC 5.3.3.5). Catalysed by cholestenol Delta-isomerase: EBP (102890445).
Delta7-Avenasterol <=> 5-Dehydroavenasterol. Delta7-Avenasterol + 2 Ferrocytochrome b5 + Oxygen + 2 H+ <=> 5-Dehydroavenasterol + 2 Ferricytochrome b5 + 2 H2O (R07486, EC 1.14.19.20). Catalysed by Delta7-sterol 5-desaturase: SC5D.
5-Dehydroavenasterol <=> Isofucosterol (R07487, EC 1.3.1.21). Catalysed by 7-dehydrocholesterol reductase: DHCR7 (102892007).
Isofucosterol <=> beta-Sitosterol. Isofucosterol + NADPH + H+ <=> beta-Sitosterol + NADP+ (R07488, EC 1.3.1.-). Catalysed by Delta24-sterol reductase: DHCR24 (102893105).
5-Dehydroepisterol <=> 24-Methylenecholesterol (R07492, EC 1.3.1.21). Catalysed by 7-dehydrocholesterol reductase: DHCR7.
24-Methylenecholesterol <=> Campesterol. 24-Methylenecholesterol + NADPH + H+ <=> Campesterol + NADP+ (R07493, EC 1.3.1.-). Catalysed by Delta24-sterol reductase: DHCR24.
OPC8-CoA <=> trans-2-Enoyl-OPC8-CoA. OPC8-CoA + FAD <=> trans-2-Enoyl-OPC8-CoA + FADH2 (R07888, EC 1.3.3.6). Catalysed by acyl-CoA oxidase: ACOX3 (102892373), ACOX1 (102896015).
3-Oxo-OPC8-CoA <=> OPC6-CoA. OPC6-CoA + Acetyl-CoA <=> CoA + 3-Oxo-OPC8-CoA (R07891, EC 2.3.1.16). Catalysed by acetyl-CoA acyltransferase 1: ACAA1.
OPC6-CoA <=> trans-2-Enoyl-OPC6-CoA. OPC6-CoA + FAD <=> trans-2-Enoyl-OPC6-CoA + FADH2 (R07892, EC 1.3.3.6). Catalysed by acyl-CoA oxidase: ACOX3, ACOX1.
3-Oxo-OPC6-CoA <=> OPC4-CoA. OPC4-CoA + Acetyl-CoA <=> CoA + 3-Oxo-OPC6-CoA (R07895, EC 2.3.1.16). Catalysed by acetyl-CoA acyltransferase 1: ACAA1.
OPC4-CoA <=> trans-2-Enoyl-OPC4-CoA. OPC4-CoA + FAD <=> trans-2-Enoyl-OPC4-CoA + FADH2 (R07896, EC 1.3.3.6). Catalysed by acyl-CoA oxidase: ACOX3, ACOX1.
3-Oxo-OPC4-CoA <=> (+)-7-Isojasmonic acid CoA. (+)-7-Isojasmonic acid CoA + Acetyl-CoA <=> CoA + 3-Oxo-OPC4-CoA (R07899, EC 2.3.1.16). Catalysed by acetyl-CoA acyltransferase 1: ACAA1.
3-Methyl-2-oxobutanoic acid <=> L-Valine. L-Valine + 2-Oxoglutarate <=> 3-Methyl-2-oxobutanoic acid + L-Glutamate (R01214, EC 2.6.1.42). Catalysed by branched-chain amino acid aminotransferase: BCAT2 (102886286), BCAT1 (102888900).
(S)-3-Methyl-2-oxopentanoic acid <=> L-Isoleucine. L-Isoleucine + 2-Oxoglutarate <=> (S)-3-Methyl-2-oxopentanoic acid + L-Glutamate (R02199, EC 2.6.1.42). Catalysed by branched-chain amino acid aminotransferase: BCAT2, BCAT1.
L-Glutamate <=> L-Glutamyl-tRNA(Glu). tRNA(Glu) + L-Glutamate + ATP <=> L-Glutamyl-tRNA(Glu) + Diphosphate + AMP (R05578, EC 6.1.1.17). Catalysed by glutamyl-tRNA synthetase: EARS2 (102896274); bifunctional glutamyl/prolyl-tRNA synthetase: EPRS1 (102881818).
Riboflavin <=> FMN. ATP + Riboflavin <=> ADP + FMN (R00549, EC 2.7.1.26). Catalysed by riboflavin kinase: RFK (102897847).
FMN <=> FAD. ATP + FMN <=> Diphosphate + FAD (R00161, EC 2.7.7.2). Catalysed by FAD synthetase: FLAD1 (102893542).
4-Hydroxybenzoate + all-trans-Polyprenyl diphosphate <=> 4-Hydroxy-3-polyprenylbenzoate. all-trans-Polyprenyl diphosphate + 4-Hydroxybenzoate <=> 4-Hydroxy-3-polyprenylbenzoate + Diphosphate (R05000, EC 2.5.1.39). Catalysed by 4-hydroxybenzoate polyprenyltransferase: COQ2 (102889383).
2-Methoxy-6-all-trans-polyprenyl-1,4-benzoquinol <=> 5-Methoxy-2-methyl-3-(all-trans-polyprenyl)benzene-1,4-diol. S-Adenosyl-L-methionine + 2-Methoxy-6-all-trans-polyprenyl-1,4-benzoquinol <=> S-Adenosyl-L-homocysteine + 5-Methoxy-2-methyl-3-(all-trans-polyprenyl)benzene-1,4-diol (R09737, EC 2.1.1.201). Catalysed by 2-methoxy-6-polyprenyl-1,4-benzoquinol methylase: COQ5 (102889798).
5-Methoxy-2-methyl-3-(all-trans-polyprenyl)benzene-1,4-diol <=> 3-Demethylubiquinol. 5-Methoxy-2-methyl-3-(all-trans-polyprenyl)benzene-1,4-diol + Reduced acceptor + Oxygen <=> 3-Demethylubiquinol + Acceptor + H2O (R12067, EC 1.14.99.60). Catalysed by 3-demethoxyubiquinol 3-hydroxylase: COQ7 (102886648).
D-Fructose 6-phosphate <=> D-Mannose 6-phosphate. D-Mannose 6-phosphate <=> D-Fructose 6-phosphate (R00772, EC 5.3.1.8). Catalysed by mannose-6-phosphate isomerase: MPI (102890113).
D-Mannose 6-phosphate <=> D-Mannose 1-phosphate (R01818, EC 5.4.2.8). Catalysed by phosphomannomutase: PMM1 (102890746), PMM2 (102898185).
D-Mannose 1-phosphate <=> GDP-mannose. GTP + D-Mannose 1-phosphate <=> Diphosphate + GDP-mannose (R00885, EC 2.7.7.13). Catalysed by mannose-1-phosphate guanylyltransferase: GMPPB (102893572), GMPPA (102897498).
L-Methionine <=> S-Adenosyl-L-methionine. Orthophosphate + Diphosphate + S-Adenosyl-L-methionine <=> ATP + L-Methionine + H2O (R00177, EC 2.5.1.6). Catalysed by S-adenosylmethionine synthetase: MAT2B (102888713), MAT1A (102893424), MAT2A (102898454).
L-Tryptophan <=> Tryptamine. L-Tryptophan <=> Tryptamine + CO2 (R00685, EC 4.1.1.105, 4.1.1.28). Catalysed by aromatic-L-amino-acid/L-tryptophan decarboxylase: DDC (102893985).
Amylose <=> Starch (R02110, EC 2.4.1.18). Catalysed by 1,4-alpha-glucan branching enzyme: GBE1 (102879311).
L-Aspartate <=> beta-Alanine. L-Aspartate <=> beta-Alanine + CO2 (R00489, EC 4.1.1.11, 4.1.1.15). Catalysed by glutamate decarboxylase: GAD1 (102879608), GAD2 (102886472); sulfinoalanine decarboxylase / aspartate 1-decarboxylase: GADL1 (102881609), CSAD (102896743).
dTDP-glucose <=> dTDP-4-oxo-6-deoxy-D-glucose. dTDP-glucose <=> dTDP-4-oxo-6-deoxy-D-glucose + H2O (R06513, EC 4.2.1.46). Catalysed by dTDP-glucose 4,6-dehydratase: TGDS (102883477).
Phenylpyruvate <=> L-Phenylalanine. L-Phenylalanine + 2-Oxoglutarate <=> Phenylpyruvate + L-Glutamate (R00694, EC 2.6.1.1, 2.6.1.5). Catalysed by tyrosine aminotransferase: TAT (102892915); aspartate aminotransferase, cytoplasmic: GOT1L1 (102880173), GOT1 (102881255); aspartate aminotransferase, mitochondrial: GOT2 (102888728).
24-Methylenecholesterol <=> 24-epi-Campesterol. 24-Methylenecholesterol + NADPH + H+ <=> 24-epi-Campesterol + NADP+ (R11096, EC 1.3.1.-). Catalysed by Delta24-sterol reductase: DHCR24.
trans,trans-Farnesyl diphosphate <=> ditrans,polycis-Polyprenyl diphosphate. trans,trans-Farnesyl diphosphate + n Isopentenyl diphosphate <=> ditrans,polycis-Polyprenyl diphosphate + n Diphosphate (R05556, EC 2.5.1.87). Catalysed by ditrans,polycis-polyprenyl diphosphate synthase: DHDDS (102891420); dehydrodolichyl diphosphate syntase complex subunit NUS1: NUS1 (102885564).
trans,trans-Farnesyl diphosphate <=> all-trans-Decaprenyl diphosphate. trans,trans-Farnesyl diphosphate + 7 Isopentenyl diphosphate <=> all-trans-Decaprenyl diphosphate + 7 Diphosphate (R09249, EC 2.5.1.91). Catalysed by decaprenyl-diphosphate synthase subunit 1: PDSS1 (102887982); decaprenyl-diphosphate synthase subunit 2: PDSS2 (102888555).
trans,trans-Farnesyl diphosphate <=> S-Farnesyl protein. trans,trans-Farnesyl diphosphate + Protein-cysteine <=> S-Farnesyl protein + Diphosphate (R09844, EC 2.5.1.58). Catalysed by protein farnesyltransferase subunit beta: FNTB (102881721); protein farnesyltransferase/geranylgeranyltransferase type-1 subunit alpha: FNTA (102890666).
S-Farnesyl protein <=> Protein C-terminal S-farnesyl-L-cysteine. S-Farnesyl protein + H2O <=> Protein C-terminal S-farnesyl-L-cysteine + Peptide (R09845, EC 3.4.24.84). Catalysed by STE24 endopeptidase: ZMPSTE24 (102877776); intramembrane prenyl-peptidase: RCE1 (102894737).
Protein C-terminal S-farnesyl-L-cysteine <=> Protein C-terminal S-farnesyl-L-cysteine methyl ester. S-Adenosyl-L-methionine + Protein C-terminal S-farnesyl-L-cysteine <=> S-Adenosyl-L-homocysteine + Protein C-terminal S-farnesyl-L-cysteine methyl ester (R04496, EC 2.1.1.100). Catalysed by protein-S-isoprenylcysteine O-methyltransferase: ICMT (102888174).
Farnesylcysteine <=> 2-trans,6-trans-Farnesal. Farnesylcysteine + Oxygen + H2O <=> 2-trans,6-trans-Farnesal + L-Cysteine + Hydrogen peroxide (R09562, EC 1.8.3.5, 1.8.3.6). Catalysed by prenylcysteine oxidase / farnesylcysteine lyase: PCYOX1 (102888402).
Lanosterol <=> 4,4-Dimethyl-5alpha-cholesta-8,14,24-trien-3beta-ol. Lanosterol + 6 Reduced ferredoxin + 6 H+ + 3 Oxygen <=> 4,4-Dimethyl-5alpha-cholesta-8,14,24-trien-3beta-ol + Formate + 6 Oxidized ferredoxin + 4 H2O (R12323, EC 1.14.15.36). Catalysed by sterol 14alpha-demethylase: 102886107, 102893984.
Zymosterol <=> 5alpha-Cholest-8-en-3beta-ol. Zymosterol + NADPH + H+ <=> 5alpha-Cholest-8-en-3beta-ol + NADP+ (R07498, EC 1.3.1.72). Catalysed by Delta24-sterol reductase: DHCR24.
Acyl-carrier protein + Malonyl-CoA <=> Malonyl-[acyl-carrier protein]. Malonyl-CoA + Acyl-carrier protein <=> CoA + Malonyl-[acyl-carrier protein] (R01626, EC 2.3.1.39). Catalysed by [acyl-carrier-protein] S-malonyltransferase: MCAT (102883234).
Acetyl-CoA + Oxaloacetate <=> Citrate. ATP + Citrate + CoA <=> ADP + Orthophosphate + Acetyl-CoA + Oxaloacetate (R00352, EC 2.3.3.8). Catalysed by ATP citrate (pro-S)-lyase: ACLY (102888049).
Acetyl-CoA <=> Malonyl-CoA. ATP + Acetyl-CoA + HCO3- <=> ADP + Orthophosphate + Malonyl-CoA (R00742, EC 6.4.1.2). Catalysed by acetyl-CoA carboxylase / biotin carboxylase 2: ACACB (102887451); acetyl-CoA carboxylase / biotin carboxylase 1: ACACA (102895052).
Acetaldehyde <=> Acetate. Acetaldehyde + NAD+ + H2O <=> Acetate + NADH + H+ (R00710, EC 1.2.1.3). Catalysed by aldehyde dehydrogenase (NAD+): ALDH2 (102881703), ALDH16A1 (102881757), ALDH1B1 (102884824), ALDH3A2 (102896089); aldehyde dehydrogenase family 9 member A1: ALDH9A1 (102890956); aldehyde dehydrogenase family 7 member A1: ALDH7A1 (102880590).
Acetate <=> Acetyl-CoA. ATP + Acetate + CoA <=> AMP + Diphosphate + Acetyl-CoA (R00235, EC 6.2.1.1). Catalysed by acetyl-CoA synthetase: ACSS2 (102878259), ACSS1 (102879534).
Propanoyl-CoA + Acetyl-CoA <=> 2-Methylacetoacetyl-CoA. Propanoyl-CoA + Acetyl-CoA <=> CoA + 2-Methylacetoacetyl-CoA (R00927, EC 2.3.1.16). Catalysed by acetyl-CoA acyltransferase 2: ACAA2; acetyl-CoA acyltransferase: HADHB; acetyl-CoA acyltransferase 1: ACAA1.
cis-beta-D-Glucosyl-2-hydroxycinnamate <=> cis-2-Hydroxycinnamate. cis-beta-D-Glucosyl-2-hydroxycinnamate + H2O <=> cis-2-Hydroxycinnamate + D-Glucose (R04998, EC 3.2.1.21). Catalysed by beta-glucosidase: 102879857.
Acetaldehyde <=> Acetate. Acetaldehyde + NADP+ + H2O <=> Acetate + NADPH + H+ (R00711, EC 1.2.1.5). Catalysed by aldehyde dehydrogenase (NAD(P)+): ALDH3B2 (102888323), ALDH3A1 (102889891), ALDH3B1 (102895234).
Very-long-chain acyl-CoA + Malonyl-CoA <=> Very-long-chain 3-oxoacyl-CoA. Very-long-chain acyl-CoA + Malonyl-CoA <=> Very-long-chain 3-oxoacyl-CoA + CO2 + CoA (R10825, EC 2.3.1.199). Catalysed by elongation of very long chain fatty acids protein 6: ELOVL6 (102883753); elongation of very long chain fatty acids protein 2: ELOVL2 (102891448); elongation of very long chain fatty acids protein 5: ELOVL5 (102895992); elongation of very long chain fatty acids protein 1: ELOVL1 (102880850); elongation of very long chain fatty acids protein 3: ELOVL3 (102885120); elongation of very long chain fatty acids protein 4: ELOVL4 (102897900); elongation of very long chain fatty acids protein 7: ELOVL7 (102878282).
Malonyl-CoA <=> Dodecanoyl-[acyl-carrier protein]. Malonyl-CoA + Acetyl-CoA <=> Dodecanoyl-[acyl-carrier protein] (R11671). Catalysed by [acyl-carrier-protein] S-malonyltransferase: MCAT.
4-Hydroxybenzoate + all-trans-Nonaprenyl diphosphate <=> 3-Nonaprenyl-4-hydroxybenzoate. all-trans-Nonaprenyl diphosphate + 4-Hydroxybenzoate <=> Diphosphate + 3-Nonaprenyl-4-hydroxybenzoate (R07273, EC 2.5.1.39). Catalysed by 4-hydroxybenzoate polyprenyltransferase: COQ2.
(9Z,12Z,15Z)-Octadecatrienoic acid <=> Stearidonic acid. (9Z,12Z,15Z)-Octadecatrienoic acid + Reduced acceptor + Oxygen <=> Stearidonic acid + Acceptor + 2 H2O (R07861, EC 1.14.19.-). Catalysed by acyl-CoA 6-desaturase (Delta-6 desaturase): FADS2 (102894063).
L-Aspartate <=> Oxaloacetate. L-Aspartate + 2-Oxoglutarate <=> Oxaloacetate + L-Glutamate (R00355, EC 2.6.1.1). Catalysed by aspartate aminotransferase, cytoplasmic: GOT1L1, GOT1; aspartate aminotransferase, mitochondrial: GOT2.
Pyruvate <=> Phosphoenolpyruvate. ATP + Pyruvate <=> ADP + Phosphoenolpyruvate (R00200, EC 2.7.1.40). Catalysed by pyruvate kinase: PKM (102879367); pyruvate kinase isozymes R/L: PKLR (102888780).

Name of this pathway: Biosynthesis of secondary metabolites - Pteropus alecto (black flying fox)
KEGG pathway pale01110
Class: Pathway map
